Transport in an organism or community that the file does not name (part 2 of 2)
Subsystem of model_updatedBiggDatabase (BioSystemsUM/bit-analysis), a genome-scale metabolic model of an organism or community that the file does not name. It holds 145 reactions and 83 genes.
The model file names no subsystems; reactions are grouped by the subsystem or pathway that their identifiers have in BiGG, VMH, KEGG or MetaCyc, so a group may be only a fragment of its pathway.

- atp c ATP C10H12N5O13P3 [cytosol] + h2o c H2O H2O [cytosol] + gthrd c Reduced glutathione [cytosol] => pi c Phosphate [cytosol] + adp c ADP C10H12N5O10P2 [cytosol] + h c H+ [cytosol] + gthrd p Reduced glutathione [periplasm]. atp c+gthrd c+h2o c→adp c+h c+pi c+gthrd p, encoded by NP_215865 and NP_215788 and NP_216137 and NP_216136.
- pgp120 c Phosphatidylglycerophosphate (didodecanoyl, n-C12:0) [cytosol] + atp c ATP C10H12N5O13P3 [cytosol] + h2o c H2O H2O [cytosol] => pi c Phosphate [cytosol] + adp c ADP C10H12N5O10P2 [cytosol] + h c H+ [cytosol] + pgp120 p Phosphatidylglycerophosphate (didodecanoyl, n-C12:0) [periplasm]. atp c+h2o c+pgp120 c→adp c+h c+pi c+pgp120 p, encoded by NP_215789.
- atp c ATP C10H12N5O13P3 [cytosol] + h2o c H2O H2O [cytosol] + pi p Phosphate [periplasm] => 2 pi c Phosphate [cytosol] + adp c ADP C10H12N5O10P2 [cytosol] + h c H+ [cytosol]. atp c+h2o c+pi p→adp c+h c+2.0pi c (EC 3.6.3.27), encoded by NP_215451 and NP_215335 and NP_215444 and NP_217618 and NP_215445 and NP_215448 and YP_177770 and YP_177771.
- cu2 c Copper [cytosol] + atp c ATP C10H12N5O13P3 [cytosol] + h2o c H2O H2O [cytosol] => pi c Phosphate [cytosol] + adp c ADP C10H12N5O10P2 [cytosol] + h c H+ [cytosol] + cu2 p Copper [periplasm]. atp c+cu2 c+h2o c→adp c+h c+pi c+cu2 p (EC 3.6.3.4), encoded by NP_217787 or NP_215985 or NP_214617 or NP_214606 or NP_218260.
- atp c ATP C10H12N5O13P3 [cytosol] + h2o c H2O H2O [cytosol] + g3pi p Sn-Glycero-3-phospho-1-inositol [periplasm] => pi c Phosphate [cytosol] + adp c ADP C10H12N5O10P2 [cytosol] + h c H+ [cytosol] + g3pi c Sn-Glycero-3-phospho-1-inositol [cytosol]. atp c+h2o c+g3pi p→adp c+g3pi c+h c+pi c, encoded by NP_216554 and NP_217351 and NP_216555 and NP_216556 and NP_215754 and NP_217350 and NP_217349 and NP_216832 and YP_177866 and NP_217348 and NP_215752.
- atp c ATP C10H12N5O13P3 [cytosol] + h2o c H2O H2O [cytosol] + pg140 c Phosphatidylglycerol (ditetradecanoyl, n-C14:0) [cytosol] => pi c Phosphate [cytosol] + adp c ADP C10H12N5O10P2 [cytosol] + h c H+ [cytosol] + pg140 p Phosphatidylglycerol (ditetradecanoyl, n-C14:0) [periplasm]. atp c+h2o c+pg140 c→adp c+h c+pi c+pg140 p, encoded by NP_215789.
- pgp161 c Phosphatidylglycerophosphate (dihexadec-9-enoyl, n-C16:1) [cytosol] + atp c ATP C10H12N5O13P3 [cytosol] + h2o c H2O H2O [cytosol] => pi c Phosphate [cytosol] + adp c ADP C10H12N5O10P2 [cytosol] + h c H+ [cytosol] + pgp161 p Phosphatidylglycerophosphate (dihexadec-9-enoyl, n-C16:1) [periplasm]. atp c+h2o c+pgp161 c→adp c+h c+pi c+pgp161 p, encoded by NP_215789.
- lipa c KDO(2)-lipid (A) [cytosol] + atp c ATP C10H12N5O13P3 [cytosol] + h2o c H2O H2O [cytosol] => pi c Phosphate [cytosol] + adp c ADP C10H12N5O10P2 [cytosol] + h c H+ [cytosol] + lipa p KDO(2)-lipid (A) [periplasm]. atp c+h2o c+lipa c→adp c+h c+pi c+lipa p, encoded by NP_215789.
- atp c ATP C10H12N5O13P3 [cytosol] + h2o c H2O H2O [cytosol] + g3pe p Sn-Glycero-3-phosphoethanolamine [periplasm] => pi c Phosphate [cytosol] + adp c ADP C10H12N5O10P2 [cytosol] + h c H+ [cytosol] + g3pe c Sn-Glycero-3-phosphoethanolamine [cytosol]. atp c+h2o c+g3pe p→adp c+g3pe c+h c+pi c, encoded by NP_216554 and NP_217351 and NP_216555 and NP_216556 and NP_215754 and NP_217350 and NP_217349 and NP_216832 and YP_177866 and NP_217348 and NP_215752.
- nh4 e Ammonium [extracellular space] <=> nh4 c Ammonium [cytosol]. nh4 e⇌nh4 c, encoded by NP_217436.
- nh4 p Ammonium [periplasm] <=> nh4 c Ammonium [cytosol]. nh4 p⇌nh4 c, encoded by NP_217436.
- ttc c Tetracosanoate n C240 C24H47O2 [cytosol] => ttc x Tetracosanoate n C240 C24H47O2 [peroxisome/glyoxysome]. ttc c→ttc x, encoded by NP_215722.
- mg2 p Magnesium [periplasm] + atp c ATP C10H12N5O13P3 [cytosol] + h2o c H2O H2O [cytosol] => mg2 c Magnesium [cytosol] + pi c Phosphate [cytosol] + adp c ADP C10H12N5O10P2 [cytosol] + h c H+ [cytosol]. atp c+h2o c+mg2 p→adp c+h c+mg2 c+pi c (EC 3.6.3.2), encoded by NP_216513.
- mg2 c Magnesium [cytosol] <=> mg2 e Magnesium [extracellular space]. mg2 c⇌mg2 e, encoded by NP_215755 or NP_214876.
- pg180 c Phosphatidylglycerol (dioctadecanoyl, n-C18:0) [cytosol] + atp c ATP C10H12N5O13P3 [cytosol] + h2o c H2O H2O [cytosol] => pi c Phosphate [cytosol] + adp c ADP C10H12N5O10P2 [cytosol] + h c H+ [cytosol] + pg180 p Phosphatidylglycerol (dioctadecanoyl, n-C18:0) [periplasm]. atp c+h2o c+pg180 c→adp c+h c+pi c+pg180 p, encoded by NP_215789.
- atp c ATP C10H12N5O13P3 [cytosol] + h2o c H2O H2O [cytosol] + pg160 c Phosphatidylglycerol (dihexadecanoyl, n-C16:0) [cytosol] => pi c Phosphate [cytosol] + adp c ADP C10H12N5O10P2 [cytosol] + h c H+ [cytosol] + pg160 p Phosphatidylglycerol (dihexadecanoyl, n-C16:0) [periplasm]. atp c+h2o c+pg160 c→adp c+h c+pi c+pg160 p, encoded by NP_215789.
- pg161 c Phosphatidylglycerol (dihexadec-9-enoyl, n-C16:1) [cytosol] + atp c ATP C10H12N5O13P3 [cytosol] + h2o c H2O H2O [cytosol] => pi c Phosphate [cytosol] + adp c ADP C10H12N5O10P2 [cytosol] + pg161 p Phosphatidylglycerol (dihexadec-9-enoyl, n-C16:1) [periplasm] + h c H+ [cytosol]. atp c+h2o c+pg161 c→adp c+h c+pi c+pg161 p, encoded by NP_215789.
- pe161 c Phosphatidylethanolamine (dihexadec-9enoyl, n-C16:1) [cytosol] + atp c ATP C10H12N5O13P3 [cytosol] + h2o c H2O H2O [cytosol] => pi c Phosphate [cytosol] + adp c ADP C10H12N5O10P2 [cytosol] + h c H+ [cytosol] + pe161 p Phosphatidylethanolamine (dihexadec-9enoyl, n-C16:1) [periplasm]. atp c+h2o c+pe161 c→adp c+h c+pi c+pe161 p, encoded by NP_215789.
- pe141 c Phosphatidylethanolamine (ditetradec-7-enoyl, n-C14:1) [cytosol] + atp c ATP C10H12N5O13P3 [cytosol] + h2o c H2O H2O [cytosol] => pi c Phosphate [cytosol] + pe141 p Phosphatidylethanolamine (ditetradec-7-enoyl, n-C14:1) [periplasm] + adp c ADP C10H12N5O10P2 [cytosol] + h c H+ [cytosol]. atp c+h2o c+pe141 c→adp c+h c+pi c+pe141 p, encoded by NP_215789.
- atp c ATP C10H12N5O13P3 [cytosol] + h2o c H2O H2O [cytosol] + hg2 c Mercury charged 2 Hg [cytosol] => pi c Phosphate [cytosol] + adp c ADP C10H12N5O10P2 [cytosol] + h c H+ [cytosol] + hg2 p Mercury charged 2 Hg [periplasm]. atp c+h2o c+hg2 c→adp c+h c+pi c+hg2 p, encoded by NP_217787 or NP_215985 or NP_214617 or NP_214606 or NP_218260.
- hexc c Hexacosanoate n C260 C26H51O2 [cytosol] => hexc x Hexacosanoate n C260 C26H51O2 [peroxisome/glyoxysome]. hexc c→hexc x, encoded by NP_215722.
- pa120 c 1,2-didodecanoyl-sn-glycerol 3-phosphate [cytosol] + atp c ATP C10H12N5O13P3 [cytosol] + h2o c H2O H2O [cytosol] => pi c Phosphate [cytosol] + adp c ADP C10H12N5O10P2 [cytosol] + h c H+ [cytosol] + pa120 p 1,2-didodecanoyl-sn-glycerol 3-phosphate [periplasm]. atp c+h2o c+pa120 c→adp c+h c+pi c+pa120 p, encoded by NP_215789.
- glyc3p p Glycerol 3-phosphate [periplasm] + atp c ATP C10H12N5O13P3 [cytosol] + h2o c H2O H2O [cytosol] => pi c Phosphate [cytosol] + adp c ADP C10H12N5O10P2 [cytosol] + h c H+ [cytosol] + glyc3p c Glycerol 3-phosphate [cytosol]. atp c+h2o c+glyc3p p→adp c+glyc3p c+h c+pi c (EC 3.6.3.20), encoded by NP_216554 and NP_217351 and NP_216555 and NP_216556 and NP_215754 and NP_217350 and NP_217349 and NP_216832 and YP_177866 and NP_217348 and NP_215752.
- cu2 c Copper [cytosol] + atp c ATP C10H12N5O13P3 [cytosol] + h2o c H2O H2O [cytosol] => pi c Phosphate [cytosol] + adp c ADP C10H12N5O10P2 [cytosol] + h c H+ [cytosol] + cu2 e Copper [extracellular space]. atp c+cu2 c+h2o c→adp c+h c+pi c+cu2 e (EC 3.6.3.4), encoded by NP_215484 or NP_214617 or NP_214606 or NP_218260.
- g3ps p Glycerophosphoserine [periplasm] + atp c ATP C10H12N5O13P3 [cytosol] + h2o c H2O H2O [cytosol] => pi c Phosphate [cytosol] + adp c ADP C10H12N5O10P2 [cytosol] + g3ps c Glycerophosphoserine [cytosol] + h c H+ [cytosol]. atp c+h2o c+g3ps p→adp c+g3ps c+h c+pi c, encoded by NP_216554 and NP_217351 and NP_216555 and NP_216556 and NP_215754 and NP_217350 and NP_217349 and NP_216832 and YP_177866 and NP_217348 and NP_215752.
- cu c Cu+ [cytosol] + atp c ATP C10H12N5O13P3 [cytosol] + h2o c H2O H2O [cytosol] => pi c Phosphate [cytosol] + adp c ADP C10H12N5O10P2 [cytosol] + h c H+ [cytosol] + cu p Cu+ [periplasm]. atp c+cu c+h2o c→adp c+h c+pi c+cu p (EC 3.6.3.54), encoded by NP_214617 or NP_214606.
- pg141 c Phosphatidylglycerol (ditetradec-7-enoyl, n-C14:1) [cytosol] + atp c ATP C10H12N5O13P3 [cytosol] + h2o c H2O H2O [cytosol] => pi c Phosphate [cytosol] + adp c ADP C10H12N5O10P2 [cytosol] + h c H+ [cytosol] + pg141 p Phosphatidylglycerol (ditetradec-7-enoyl, n-C14:1) [periplasm]. atp c+h2o c+pg141 c→adp c+h c+pi c+pg141 p, encoded by NP_215789.
- pgp160 c Phosphatidylglycerophosphate (dihexadecanoyl, n-C16:0) [cytosol] + atp c ATP C10H12N5O13P3 [cytosol] + h2o c H2O H2O [cytosol] => pi c Phosphate [cytosol] + adp c ADP C10H12N5O10P2 [cytosol] + h c H+ [cytosol] + pgp160 p Phosphatidylglycerophosphate (dihexadecanoyl, n-C16:0) [periplasm]. atp c+h2o c+pgp160 c→adp c+h c+pi c+pgp160 p, encoded by NP_215789.
- pgp180 c Phosphatidylglycerophosphate (dioctadecanoyl, n-C18:0) [cytosol] + atp c ATP C10H12N5O13P3 [cytosol] + h2o c H2O H2O [cytosol] => pi c Phosphate [cytosol] + adp c ADP C10H12N5O10P2 [cytosol] + h c H+ [cytosol] + pgp180 p Phosphatidylglycerophosphate (dioctadecanoyl, n-C18:0) [periplasm]. atp c+h2o c+pgp180 c→adp c+h c+pi c+pgp180 p, encoded by NP_215789.
- cd2 c Cadmium [cytosol] + atp c ATP C10H12N5O13P3 [cytosol] + h2o c H2O H2O [cytosol] => pi c Phosphate [cytosol] + adp c ADP C10H12N5O10P2 [cytosol] + h c H+ [cytosol] + cd2 e Cadmium [extracellular space]. atp c+cd2 c+h2o c→adp c+h c+pi c+cd2 e (EC 3.6.3.3, 3.6.3.46), encoded by NP_217787 or NP_215985 or NP_216508 or NP_218260.
- ca2 c Calcium [cytosol] + atp c ATP C10H12N5O13P3 [cytosol] + h2o c H2O H2O [cytosol] => pi c Phosphate [cytosol] + adp c ADP C10H12N5O10P2 [cytosol] + h c H+ [cytosol] + ca2 e Calcium [extracellular space]. atp c+ca2 c+h2o c→adp c+h c+pi c+ca2 e (EC 3.6.3.8), encoded by NP_216513.
- g3pc p Sn-Glycero-3-phosphocholine [periplasm] + atp c ATP C10H12N5O13P3 [cytosol] + h2o c H2O H2O [cytosol] => pi c Phosphate [cytosol] + adp c ADP C10H12N5O10P2 [cytosol] + h c H+ [cytosol] + g3pc c Sn-Glycero-3-phosphocholine [cytosol]. atp c+h2o c+g3pc p→adp c+g3pc c+h c+pi c, encoded by NP_216554 and NP_217351 and NP_216555 and NP_216556 and NP_215754 and NP_217350 and NP_217349 and NP_216832 and YP_177866 and NP_217348 and NP_215752.
- atp c ATP C10H12N5O13P3 [cytosol] + h2o c H2O H2O [cytosol] + pa180 c 1,2-dioctadecanoyl-sn-glycerol 3-phosphate [cytosol] => pi c Phosphate [cytosol] + adp c ADP C10H12N5O10P2 [cytosol] + h c H+ [cytosol] + pa180 p 1,2-dioctadecanoyl-sn-glycerol 3-phosphate [periplasm]. atp c+h2o c+pa180 c→adp c+h c+pi c+pa180 p, encoded by NP_215789.
- pa181 c 1,2-dioctadec-11-enoyl-sn-glycerol 3-phosphate [cytosol] + atp c ATP C10H12N5O13P3 [cytosol] + h2o c H2O H2O [cytosol] => pi c Phosphate [cytosol] + adp c ADP C10H12N5O10P2 [cytosol] + h c H+ [cytosol] + pa181 p 1,2-dioctadec-11-enoyl-sn-glycerol 3-phosphate [periplasm]. atp c+h2o c+pa181 c→adp c+h c+pi c+pa181 p, encoded by NP_215789.
- zn2 c Zinc [cytosol] + atp c ATP C10H12N5O13P3 [cytosol] + h2o c H2O H2O [cytosol] => pi c Phosphate [cytosol] + adp c ADP C10H12N5O10P2 [cytosol] + h c H+ [cytosol] + zn2 p Zinc [periplasm]. atp c+h2o c+zn2 c→adp c+h c+pi c+zn2 p (EC 3.6.3.5), encoded by NP_217787 or NP_215985 or NP_214617 or NP_214606 or NP_218260.
- atp c ATP C10H12N5O13P3 [cytosol] + h2o c H2O H2O [cytosol] + pa160 c 1,2-dihexadecanoyl-sn-glycerol 3-phosphate [cytosol] => pi c Phosphate [cytosol] + adp c ADP C10H12N5O10P2 [cytosol] + h c H+ [cytosol] + pa160 p 1,2-dihexadecanoyl-sn-glycerol 3-phosphate [periplasm]. atp c+h2o c+pa160 c→adp c+h c+pi c+pa160 p, encoded by NP_215789.
- atp c ATP C10H12N5O13P3 [cytosol] + cys L c L-Cysteine [cytosol] + h2o c H2O H2O [cytosol] => pi c Phosphate [cytosol] + adp c ADP C10H12N5O10P2 [cytosol] + h c H+ [cytosol] + cys L p L-Cysteine [periplasm]. atp c+cys L c+h2o c→adp c+h c+pi c+cys L p (EC 3.6.3.21), encoded by NP_215865 and NP_215788 and NP_216137 and NP_216136.
- kdo2lipid4 c KDO(2)-lipid IV(A) [cytosol] + atp c ATP C10H12N5O13P3 [cytosol] + h2o c H2O H2O [cytosol] => pi c Phosphate [cytosol] + adp c ADP C10H12N5O10P2 [cytosol] + h c H+ [cytosol] + kdo2lipid4 p KDO(2)-lipid IV(A) [periplasm]. atp c+h2o c+kdo2lipid4 c→adp c+h c+pi c+kdo2lipid4 p, encoded by NP_215789.
- lipa cold c Cold adapted KDO(2)-lipid (A) [cytosol] + atp c ATP C10H12N5O13P3 [cytosol] + h2o c H2O H2O [cytosol] => pi c Phosphate [cytosol] + adp c ADP C10H12N5O10P2 [cytosol] + h c H+ [cytosol] + lipa cold p Cold adapted KDO(2)-lipid (A) [periplasm]. atp c+h2o c+lipa cold c→adp c+h c+pi c+lipa cold p, encoded by NP_215789.
- pa141 c 1,2-ditetradec-7-enoyl-sn-glycerol 3-phosphate [cytosol] + atp c ATP C10H12N5O13P3 [cytosol] + h2o c H2O H2O [cytosol] => pi c Phosphate [cytosol] + adp c ADP C10H12N5O10P2 [cytosol] + h c H+ [cytosol] + pa141 p 1,2-ditetradec-7-enoyl-sn-glycerol 3-phosphate [periplasm]. atp c+h2o c+pa141 c→adp c+h c+pi c+pa141 p, encoded by NP_215789.
- pa140 c 1,2-ditetradecanoyl-sn-glycerol 3-phosphate [cytosol] + atp c ATP C10H12N5O13P3 [cytosol] + h2o c H2O H2O [cytosol] => pi c Phosphate [cytosol] + adp c ADP C10H12N5O10P2 [cytosol] + h c H+ [cytosol] + pa140 p 1,2-ditetradecanoyl-sn-glycerol 3-phosphate [periplasm]. atp c+h2o c+pa140 c→adp c+h c+pi c+pa140 p, encoded by NP_215789.
- pe180 c Phosphatidylethanolamine (dioctadecanoyl, n-C18:0) [cytosol] + atp c ATP C10H12N5O13P3 [cytosol] + h2o c H2O H2O [cytosol] => pi c Phosphate [cytosol] + adp c ADP C10H12N5O10P2 [cytosol] + pe180 p Phosphatidylethanolamine (dioctadecanoyl, n-C18:0) [periplasm] + h c H+ [cytosol]. atp c+h2o c+pe180 c→adp c+h c+pi c+pe180 p, encoded by NP_215789.
- pe181 c Phosphatidylethanolamine (dioctadec-11-enoyl, n-C18:1) [cytosol] + atp c ATP C10H12N5O13P3 [cytosol] + h2o c H2O H2O [cytosol] => pi c Phosphate [cytosol] + adp c ADP C10H12N5O10P2 [cytosol] + h c H+ [cytosol] + pe181 p Phosphatidylethanolamine (dioctadec-11-enoyl, n-C18:1) [periplasm]. atp c+h2o c+pe181 c→adp c+h c+pi c+pe181 p, encoded by NP_215789.
- pa161 c 1,2-dihexadec-9-enoyl-sn-glycerol 3-phosphate [cytosol] + atp c ATP C10H12N5O13P3 [cytosol] + h2o c H2O H2O [cytosol] => pi c Phosphate [cytosol] + adp c ADP C10H12N5O10P2 [cytosol] + h c H+ [cytosol] + pa161 p 1,2-dihexadec-9-enoyl-sn-glycerol 3-phosphate [periplasm]. atp c+h2o c+pa161 c→adp c+h c+pi c+pa161 p, encoded by NP_215789.
- cd2 c Cadmium [cytosol] + atp c ATP C10H12N5O13P3 [cytosol] + h2o c H2O H2O [cytosol] => pi c Phosphate [cytosol] + adp c ADP C10H12N5O10P2 [cytosol] + cd2 p Cadmium [periplasm] + h c H+ [cytosol]. atp c+cd2 c+h2o c→adp c+h c+pi c+cd2 p (EC 3.6.3.3, 3.6.3.46), encoded by NP_217787 or NP_215985 or NP_214617 or NP_214606 or NP_218260.
- pg181 c Phosphatidylglycerol (dioctadec-11-enoyl, n-C18:1) [cytosol] + atp c ATP C10H12N5O13P3 [cytosol] + h2o c H2O H2O [cytosol] => pi c Phosphate [cytosol] + adp c ADP C10H12N5O10P2 [cytosol] + h c H+ [cytosol] + pg181 p Phosphatidylglycerol (dioctadec-11-enoyl, n-C18:1) [periplasm]. atp c+h2o c+pg181 c→adp c+h c+pi c+pg181 p, encoded by NP_215789.
- pe140 c Phosphatidylethanolamine (ditetradecanoyl, n-C14:0) [cytosol] + atp c ATP C10H12N5O13P3 [cytosol] + h2o c H2O H2O [cytosol] => pi c Phosphate [cytosol] + adp c ADP C10H12N5O10P2 [cytosol] + h c H+ [cytosol] + pe140 p Phosphatidylethanolamine (ditetradecanoyl, n-C14:0) [periplasm]. atp c+h2o c+pe140 c→adp c+h c+pi c+pe140 p, encoded by NP_215789.
- pe160 c Phosphatidylethanolamine (dihexadecanoyl, n-C16:0) [cytosol] + atp c ATP C10H12N5O13P3 [cytosol] + h2o c H2O H2O [cytosol] => pi c Phosphate [cytosol] + adp c ADP C10H12N5O10P2 [cytosol] + h c H+ [cytosol] + pe160 p Phosphatidylethanolamine (dihexadecanoyl, n-C16:0) [periplasm]. atp c+h2o c+pe160 c→adp c+h c+pi c+pe160 p, encoded by NP_215789.
- agm p Agmatine [periplasm] + ptrc c Putrescine [cytosol] <=> ptrc p Putrescine [periplasm] + agm c Agmatine [cytosol]. ptrc c+agm p⇌agm c+ptrc p, encoded by YP_177734 or YP_177718 or YP_177863.
- cobalt2 c Co2+ [cytosol] + atp c ATP C10H12N5O13P3 [cytosol] + h2o c H2O H2O [cytosol] => pi c Phosphate [cytosol] + adp c ADP C10H12N5O10P2 [cytosol] + h c H+ [cytosol] + cobalt2 p Co2+ [periplasm]. atp c+cobalt2 c+h2o c→adp c+h c+pi c+cobalt2 p, encoded by NP_217787 or NP_215985 or NP_214617 or NP_214606 or NP_218260.
- g3pg p Glycerophosphoglycerol [periplasm] + atp c ATP C10H12N5O13P3 [cytosol] + h2o c H2O H2O [cytosol] => pi c Phosphate [cytosol] + adp c ADP C10H12N5O10P2 [cytosol] + h c H+ [cytosol] + g3pg c Glycerophosphoglycerol [cytosol]. atp c+h2o c+g3pg p→adp c+g3pg c+h c+pi c, encoded by NP_216554 and NP_217351 and NP_216555 and NP_216556 and NP_215754 and NP_217350 and NP_217349 and NP_216832 and YP_177866 and NP_217348 and NP_215752.
- pg120 c Phosphatidylglycerol (didodecanoyl, n-C12:0) [cytosol] + atp c ATP C10H12N5O13P3 [cytosol] + h2o c H2O H2O [cytosol] => pi c Phosphate [cytosol] + adp c ADP C10H12N5O10P2 [cytosol] + h c H+ [cytosol] + pg120 p Phosphatidylglycerol (didodecanoyl, n-C12:0) [periplasm]. atp c+h2o c+pg120 c→adp c+h c+pi c+pg120 p, encoded by NP_215789.
- pgp181 c Phosphatidylglycerophosphate (dioctadec-11-enoyl, n-C18:1) [cytosol] + atp c ATP C10H12N5O13P3 [cytosol] + h2o c H2O H2O [cytosol] => pi c Phosphate [cytosol] + adp c ADP C10H12N5O10P2 [cytosol] + h c H+ [cytosol] + pgp181 p Phosphatidylglycerophosphate (dioctadec-11-enoyl, n-C18:1) [periplasm]. atp c+h2o c+pgp181 c→adp c+h c+pi c+pgp181 p, encoded by NP_215789.
- pe120 c Phosphatidylethanolamine (didodecanoyl, n-C12:0) [cytosol] + atp c ATP C10H12N5O13P3 [cytosol] + h2o c H2O H2O [cytosol] => pi c Phosphate [cytosol] + pe120 p Phosphatidylethanolamine (didodecanoyl, n-C12:0) [periplasm] + adp c ADP C10H12N5O10P2 [cytosol] + h c H+ [cytosol]. atp c+h2o c+pe120 c→adp c+h c+pi c+pe120 p, encoded by NP_215789.
- atp c ATP C10H12N5O13P3 [cytosol] + h2o c H2O H2O [cytosol] + pur c Puromycin C22H30N7O5 [cytosol] => pi c Phosphate [cytosol] + adp c ADP C10H12N5O10P2 [cytosol] + h c H+ [cytosol] + pur e Puromycin C22H30N7O5 [extracellular space]. atp c+h2o c+pur c→adp c+h c+pi c+pur e, encoded by NP_215766 or NP_216975.
- colipa c Core oligosaccharide lipid A [cytosol] + atp c ATP C10H12N5O13P3 [cytosol] + h2o c H2O H2O [cytosol] => pi c Phosphate [cytosol] + adp c ADP C10H12N5O10P2 [cytosol] + h c H+ [cytosol] + colipa p Core oligosaccharide lipid A [periplasm]. atp c+colipa c+h2o c→adp c+h c+pi c+colipa p, encoded by NP_215789.
- atp c ATP C10H12N5O13P3 [cytosol] + h2o c H2O H2O [cytosol] + ni2 c Nickel [cytosol] => pi c Phosphate [cytosol] + adp c ADP C10H12N5O10P2 [cytosol] + h c H+ [cytosol] + ni2 p Nickel [periplasm]. atp c+h2o c+ni2 c→adp c+h c+pi c+ni2 p (EC 3.6.3.24), encoded by NP_217787 or NP_215985 or NP_214617 or NP_214606 or NP_218260.
- ni2 p Nickel [periplasm] + atp c ATP C10H12N5O13P3 [cytosol] + h2o c H2O H2O [cytosol] => pi c Phosphate [cytosol] + adp c ADP C10H12N5O10P2 [cytosol] + h c H+ [cytosol] + ni2 c Nickel [cytosol]. atp c+h2o c+ni2 p→adp c+h c+ni2 c+pi c (EC 3.6.3.24), encoded by NP_216513.